AGORA2 Escherichia coli 97 0010: NAD metabolism
Organism: Escherichia coli 97 0010
20 reactions and 26 genes.

- L-aspartate + H2O + O2 -> Hydrogen peroxide + Ammonium + Oxaloacetate in the cytosol. L-aspartate oxidase (EC 1.4.3.16), encoded by EC970010_RS18200 or WP_001094279.1.
- L-aspartate + Fumarate -> H+ + Iminoaspartate + Succinate in the cytosol. L-aspartate oxidase (EC 1.4.3.16), no gene assigned.
- Dihydroxyacetone phosphate + Iminoaspartate -> 2 H2O + phosphate + quinolinate(2-) in the cytosol. quinolinate synthase (EC 4.1.99.-), encoded by 1005419.3.848.peg.
- 2 H+ + 5-Phospho-alpha-D-ribose 1-diphosphate + quinolinate(2-) -> CO2 + Nicotinate D-ribonucleotide + Diphosphate in the cytosol. Nicotinate-Nucleotide Diphosphorylase (Carboxylating) (EC 2.4.2.19), encoded by 1005419.3.162.peg.
- ATP + H+ + Nicotinate D-ribonucleotide -> Deamino-NAD+ + Diphosphate in the cytosol. Nicotinate-Nucleotide Adenylyltransferase (EC 2.7.7.1, 2.7.7.18), encoded by 1005419.3.741.peg.
- ATP + Deamino-NAD+ + Ammonium -> AMP + H+ + NAD+ + Diphosphate in the cytosol. NAD synthase (nh3) (EC 6.3.1.5, 6.3.5.1), encoded by 1005419.3.2260.peg.
- ATP + Deamino-NAD+ + L-glutamine + H2O -> AMP + L-glutamate + H+ + NAD+ + Diphosphate in the cytosol. NAD Synthase (Glutamine-Hydrolysing) (EC 6.3.5.1), encoded by WP_000970087.1.
- 5,6-Dimethylbenzimidazole + Nicotinate D-ribonucleotide -> N1-(5-Phospho-alpha-D-ribosyl)-5,6-dimethylbenzimidazole + H+ + Nicotinate in the cytosol. Nicotinate-nucleotide dimethylbenzimidazole phosphoribosyltransferase (EC 2.4.2.21), encoded by EC970010_RS14440 or WP_001193830.1.
- H+ + Nicotinate + 5-Phospho-alpha-D-ribose 1-diphosphate -> Nicotinate D-ribonucleotide + Diphosphate in the cytosol. NAPRTase (EC 2.4.2.11), encoded by WP_001301736.1 or EC970010_RS05840.
- H2O + Nicotinate D-ribonucleotide -> Nicotinate D-ribonucleoside + phosphate in the cytosol. Nicotinate D-Ribonucleotide Phosphohydrolase (EC 3.1.3.-, 3.1.3.5), encoded by EC970010_RS03185.
- H+ + Nicotinate + alpha-D-Ribose 1-phosphate <-> Nicotinate D-ribonucleoside + phosphate in the cytosol. nucleotide phosphatase (EC 2.4.2.1), encoded by EC970010_RS28410 or WP_000224877.1.
- L-aspartate + O2 -> Hydrogen peroxide + H+ + Iminoaspartate in the cytosol. L-aspartate oxidase (EC 1.4.3.16), encoded by 1005419.3.3275.peg.
- ATP + NAD+ -> ADP + H+ + NADP+ in the cytosol. NAD Kinase (EC 2.7.1.23), encoded by EC970010_RS18385.
- dTTP + NAD+ -> dTDP + H+ + NADP+ in the cytosol. NAD kinase (dTTP) (EC 2.7.1.23), encoded by EC970010_RS18385.
- H2O + NADP+ -> NAD+ + phosphate in the cytosol. NADP phosphatase (EC 3.1.3.-, 3.1.3.1, 3.1.3.2), encoded by WP_001302045.1.
- ATP + H+ + NMN -> NAD+ + Diphosphate in the cytosol. nicotinamide-nucleotide adenylyltransferase (EC 2.7.7.1, 2.7.7.18), encoded by EC970010_RS28440 or EC970010_RS03955.
- ADP + H+ + NMN -> ATP + N-Ribosylnicotinamide in the cytosol. NMN phosphatase (EC 3.1.3.2), encoded by EC970010_RS28440 or EC970010_RS00495.
- phosphate + N-Ribosylnicotinamide <-> H+ + Nicotinamide + alpha-D-Ribose 1-phosphate in the cytosol. Purine-Nucleoside Phosphorylase (EC 2.4.2.-, 2.4.2.1), encoded by EC970010_RS28410 or WP_000224877.1.
- H2O + Nicotinamide -> Nicotinate + Ammonium in the cytosol. nicotinamidase (EC 3.5.1.19), encoded by EC970010_RS12975.
- NAD+ + NADPH <-> NADH + NADP+ in the cytosol. NAD(P) transhydrogenase (B-specific) (EC 1.6.1.1), encoded by (WP_001120807.1 or EC970010_RS26210) or EC970010_RS12100 or (EC970010_RS12095 or WP_000014036.1).

Genes: EC970010_RS18200, WP_001094279.1, 1005419.3.3275.peg, EC970010_RS18385, WP_001302045.1, 1005419.3.2260.peg, WP_000970087.1, WP_001301736.1, EC970010_RS05840, EC970010_RS28440, EC970010_RS03955, EC970010_RS00495, EC970010_RS12975, 1005419.3.741.peg, EC970010_RS14440, WP_001193830.1, 1005419.3.162.peg, EC970010_RS28410, WP_000224877.1, EC970010_RS03185, 1005419.3.848.peg, WP_001120807.1, EC970010_RS26210, EC970010_RS12100, EC970010_RS12095, WP_000014036.1